AGORA2 Streptococcus pneumoniae 2070425: Plant polysaccharide degradation
Organism: Streptococcus pneumoniae 2070425
8 reactions and 1 gene.

1. a-galactosidase (melibiose), EC 3.2.1.22
   Water + Melibiose -> D-Galactose + D-glucose  (cytosol)
   Genes: AMCSP05_RS11785
   MetaNetX MNXR93706

2. a-galactosidase (stachyose), EC 3.2.1.22
   Water + Stachyose <-> D-Galactose + Raffinose  (cytosol)
   Genes: AMCSP05_RS11785
   MetaNetX MNXR35877

3. Raffinose galactohydrolase, EC 3.2.1.22
   Water + Raffinose -> D-Galactose + Sucrose  (cytosol)
   Genes: AMCSP05_RS11785
   MetaNetX MNXR32322

4. sucrose hydrolyzing enzyme, EC 3.2.1.26
   Water + Sucrose -> D-Fructose + D-glucose  (cytosol)
   MetaNetX MNXR93687

5. Inulin degradation by beta-2->1-fructanase
   29 Water + Chicory inulin -> 29 D-Fructose + D-glucose  (cytosol)

6. Beta-2-1 fructan degradation, extracellular, EC 3.2.1.65
   2 Water + Kestose (2 fru, 1 glc inulin-type fructo-oligosaccharide) -> 2 D-Fructose + D-glucose  (extracellular space)

7. Beta-2-1 fructan degradation, extracellular, EC 3.2.1.65
   4 Water + Kestopentaose (4 fru, 1 glc inulin-type fructo-oligosaccharide) -> 4 D-Fructose + D-glucose  (extracellular space)

8. Beta-2-1 fructan degradation, extracellular, EC 3.2.1.65
   3 Water + Kestotetraose (3 fru, 1 glc inulin-type fructo-oligosaccharide) -> 3 D-Fructose + D-glucose  (extracellular space)